One subsystem of reduced_model_CF_ZeLa_P6_Bio144 (LewisLabUCSD/iCHO3K), a genome-scale metabolic model of an organism or community that the file does not name: 25 reactions and 26 genes.

reaction | equation | compartment | EC | gene rule | PMID
Transport reaction | chitobiose [extracellular space] -> chitobiose [lysosome] | several | - | - | -
beta-N-acetylhexosaminidase | chitobiose + h2o -> 2 n-acetyl-d-glucosamine | lysosome | 3.2.1.52 | (Hexa and LOC100756663) or (Hexa and LOC100766960) or (Hexa and LOC100756951) | -
N-acetylgalactosamine kinase | atp c10h12n5o13p3 + n-acetyl-d-galactosamine -> H+ + adp c10h12n5o10p2 + n-acetyl-d-galactosamine 1-phosphate | cytosol | 2.7.1.157, 2.7.1.162 | Galk2 | -
UDP-N-acetylgalactosamine diphosphorylase | H+ + Uridine 5'-triphosphate + n-acetyl-d-galactosamine 1-phosphate -> diphosphate + udp-n-acetyl-d-galactosamine | cytosol | 2.7.7.83 | Uap1 or Uap1l1 | -
UDP-N-acetylglucosamine 4-epimerase | udp-n-acetyl-d-glucosamine <-> udp-n-acetyl-d-galactosamine | cytosol | 5.1.3.2, 5.1.3.7 | Gale or LOC100759306 | -
N-acetylgalactosamine kinase (ITP) | itp c10h11n4o14p3 + n-acetyl-d-galactosamine -> H+ + idp c10h11n4o11p2 + n-acetyl-d-galactosamine 1-phosphate | cytosol | - | Galk2 | -
N-acetylglucosamine kinase | atp c10h12n5o13p3 + n-acetyl-d-glucosamine -> H+ + adp c10h12n5o10p2 + n-acetyl-d-glucosamine 6-phosphate | cytosol | 2.7.1.59 | Nagk | -
phosphoacetylglucosamine mutase | n-acetyl-d-glucosamine 6-phosphate <-> n-acetyl-d-glucosamine 1-phosphate | cytosol | 5.4.2.3 | Pgm3 | -
UDP-N-acetylglucosamine diphosphorylase | H+ + Uridine 5'-triphosphate + n-acetyl-d-glucosamine 1-phosphate -> diphosphate + udp-n-acetyl-d-glucosamine | cytosol | 2.7.7.23 | Uap1 or Uap1l1 | -
UDP-N-acetyl-D-glucosamine 2-epimerase (Hydrolysis) | h2o + udp-n-acetyl-d-glucosamine -> H+ + udp c9h11n2o12p2 + n-acetyl-d-mannosamine | cytosol | - | Gne | -
N-acetyl-D-mannosamine kinase | atp c10h12n5o13p3 + n-acetyl-d-mannosamine -> H+ + adp c10h12n5o10p2 + n-acetyl-d-mannosamine 6-phosphate | cytosol | 2.7.1.60 | Gne or Nagk | -
N-Acetylneuraminate 9-phosphate pyruvate-lyase (pyruvate-phosphorylating) | h2o + phosphoenolpyruvate + n-acetyl-d-mannosamine 6-phosphate -> phosphate + n-acetylneuraminate 9-phosphate | cytosol | 2.5.1.57 | Nans | -
N-Acetylneuraminate 9-phosphate phosphohydrolase | h2o + n-acetylneuraminate 9-phosphate -> phosphate + n-acetylneuraminate | cytosol | 3.1.3.29 | Nanp | -
CMP sialic acid synthase | ctp c9h12n3o14p3 + n-acetylneuraminate -> diphosphate + cmp-n-acetylneuraminate | cytosol | - | Cmas | -
N-acetylglucosamine-6-phosphate deacetylase | h2o + n-acetyl-d-glucosamine 6-phosphate -> acetate + d-glucosamine 6-phosphate | cytosol | 3.5.1.25 | Amdhd2 | -
N-acetylglucosamine-6-phosphate synthase | acetyl-coa + d-glucosamine 6-phosphate -> H+ + CoA + n-acetyl-d-glucosamine 6-phosphate | cytosol | - | Gnpnat1 | -
glucosamine-6-phosphate deaminase | h2o + d-glucosamine 6-phosphate -> ammonium + d-fructose 6-phosphate | cytosol | 3.5.99.6 | Gnpda2 or Gnpda1 | -
N-Acetylneuraminate 9-phosphate pyruvate-lyase (pyruvate-phosphorylating) | h2o + phosphoenolpyruvate + d-mannose 6-phosphate -> phosphate + 2-keto-3-deoxy-d-glycero-d-galactononic acid 9-phosphate | cytosol | - | Nans | -
2-keto-3deoxy-D-glycero-D-galactononic acid phosphohydrolase | h2o + 2-keto-3-deoxy-d-glycero-d-galactononic acid 9-phosphate -> phosphate + 2-keto-3-deoxy-d-glycero-d-galactononic acid | cytosol | - | - | -
CMP sialic acid synthase, nuclear | n-acetylneuraminate + ctp c9h12n3o14p3 -> diphosphate + cmp-n-acetylneuraminate | nucleus | 2.7.7.43 | Cmas | -
hexokinase (D-glucosamine:ATP) | atp c10h12n5o13p3 + d-glucosamine -> H+ + adp c10h12n5o10p2 + d-glucosamine 6-phosphate | cytosol | 2.7.1.1, 2.7.1.8 | Gck or Hk1 or Hk2 or Hk3 or Hkdc1 | -
UDP-D-Glucuronate Carboxy-Lyase (UDP-D-Xylose-Forming) | H+ + udp-d-glucuronate -> co2 + udp-d-xylose | endoplasmic reticulum | - | Uxs1 | -
Glycolysis / Glyconeogenesis EC:2.7.1.1 | itp c10h11n4o14p3 + d-glucosamine -> H+ + idp c10h11n4o11p2 + d-glucosamine 6-phosphate | cytosol | 2.7.1.1 | Hk1 or Hk2 or Hk3 | -
Glycolysis / Glyconeogenesis EC:2.7.1.1 | datp c10h12n5o12p3 + d-glucosamine -> H+ + dadp c10h12n5o9p2 + d-glucosamine 6-phosphate | cytosol | 2.7.1.1 | Hk1 or Hk2 or Hk3 | -
GDP-L-fucose:NADP+ 4-oxidoreductase (3,5-epimerizing) Fructose and mannose metabolism EC:1.1.1.271 | H+ + NADH + gdp-4-dehydro-6-deoxy-d-mannose -> NAD+ + gdp-l-fucose | cytosol | 1.1.1.271 | Gfus | -

Genes: Hexa, LOC100756663, LOC100766960, LOC100756951, Galk2, Gnpnat1, Nagk, Pgm3, Nans, Nanp, Amdhd2, Gne, Cmas, Gnpda2, Gnpda1, Gck, Hk1, Hk2, Hk3, Hkdc1, Uxs1, Gfus, Gale, LOC100759306, Uap1, Uap1l1

Subsystem: AMINOSUGAR METABOLISM